NAD metabolism in Salmonella enterica subsp enterica serovar Enteritidis str 648898 4 5
Subsystem of AGORA2 Salmonella enterica subsp enterica serovar Enteritidis str 648898 4 5, a genome-scale metabolic model of Salmonella enterica subsp enterica serovar Enteritidis str 648898 4 5, version 2.01. It holds 18 reactions and 29 genes.

- L-aspartate + H2O + O2 -> Hydrogen peroxide + Ammonium + Oxaloacetate in the cytosol. L-aspartate oxidase (EC 1.4.3.16), encoded by SEEE9845_RS37820 or WP_000989184.1. MetaNetX MNXR81763.
- L-aspartate + Fumarate -> H+ + Iminoaspartate + Succinate in the cytosol. L-aspartate oxidase (EC 1.4.3.16), no gene assigned.
- Dihydroxyacetone phosphate + Iminoaspartate -> 2 H2O + phosphate + quinolinate(2-) in the cytosol. quinolinate synthase (EC 4.1.99.-), encoded by 984220.3.137.peg. MetaNetX MNXR84092.
- 2 H+ + 5-Phospho-alpha-D-ribose 1-diphosphate + quinolinate(2-) -> CO2 + Nicotinate D-ribonucleotide + Diphosphate in the cytosol. Nicotinate-Nucleotide Diphosphorylase (Carboxylating) (EC 2.4.2.19), encoded by 984220.3.147.peg. Rhea 12736; KEGG R03348; MetaNetX MNXR101980.
- ATP + H+ + Nicotinate D-ribonucleotide -> Deamino-NAD+ + Diphosphate in the cytosol. Nicotinate-Nucleotide Adenylyltransferase (EC 2.7.7.1, 2.7.7.18), encoded by 984220.3.270.peg. Rhea 22863; KEGG R03005; MetaNetX MNXR101978.
- ATP + Deamino-NAD+ + Ammonium -> AMP + H+ + NAD+ + Diphosphate in the cytosol. NAD synthase (nh3) (EC 6.3.1.5, 6.3.5.1), encoded by 984220.3.914.peg. Rhea 21191; KEGG R00189; MetaNetX MNXR101897.
- 5,6-Dimethylbenzimidazole + Nicotinate D-ribonucleotide -> N1-(5-Phospho-alpha-D-ribosyl)-5,6-dimethylbenzimidazole + H+ + Nicotinate in the cytosol. Nicotinate-nucleotide dimethylbenzimidazole phosphoribosyltransferase (EC 2.4.2.21), encoded by SEEE9845_RS44250 or WP_001193983.1. MetaNetX MNXR3837.
- H+ + Nicotinate + 5-Phospho-alpha-D-ribose 1-diphosphate -> Nicotinate D-ribonucleotide + Diphosphate in the cytosol. NAPRTase (EC 2.4.2.11), encoded by SEEE9845_RS32920 or WP_000191404.1. MetaNetX MNXR101910.
- H2O + Nicotinate D-ribonucleotide -> Nicotinate D-ribonucleoside + phosphate in the cytosol. Nicotinate D-Ribonucleotide Phosphohydrolase (EC 3.1.3.-, 3.1.3.5), encoded by SEEE9845_RS40895 or SEEE9845_RS27520 or SEEE9845_RS35630 or SEEE9845_RS48000. Rhea 30938; KEGG R03346; MetaNetX MNXR102027.
- H+ + Nicotinate + alpha-D-Ribose 1-phosphate <-> Nicotinate D-ribonucleoside + phosphate in the cytosol. nucleotide phosphatase (EC 2.4.2.1), encoded by SEEE9845_RS35340 or (WP_000224865.1 or WP_001119748.1). MetaNetX MNXR3856.
- L-aspartate + O2 -> Hydrogen peroxide + H+ + Iminoaspartate in the cytosol. L-aspartate oxidase (EC 1.4.3.16), encoded by 984220.3.2853.peg. MetaNetX MNXR81767.
- ATP + NAD+ -> ADP + H+ + NADP+ in the cytosol. NAD Kinase (EC 2.7.1.23), encoded by SEEE9845_RS29630. Rhea 18632; KEGG R00104; MetaNetX MNXR101882.
- dTTP + NAD+ -> dTDP + H+ + NADP+ in the cytosol. NAD kinase (dTTP) (EC 2.7.1.23), encoded by SEEE9845_RS29630. MetaNetX MNXR94325.
- ATP + H+ + NMN -> NAD+ + Diphosphate in the cytosol. nicotinamide-nucleotide adenylyltransferase (EC 2.7.7.1, 2.7.7.18), encoded by SEEE9845_RS35370 or SEEE9845_RS26030. Rhea 21363; KEGG R00137; MetaNetX MNXR95841.
- ADP + H+ + NMN -> ATP + N-Ribosylnicotinamide in the cytosol. NMN phosphatase (EC 3.1.3.2), encoded by SEEE9845_RS35370 or SEEE9845_RS35690. MetaNetX MNXR4644.
- phosphate + N-Ribosylnicotinamide <-> H+ + Nicotinamide + alpha-D-Ribose 1-phosphate in the cytosol. Purine-Nucleoside Phosphorylase (EC 2.4.2.-, 2.4.2.1), encoded by SEEE9845_RS35340 or (WP_001119748.1 or WP_000224865.1). KEGG R02294; MetaNetX MNXR103048.
- H2O + Nicotinamide -> Nicotinate + Ammonium in the cytosol. nicotinamidase (EC 3.5.1.19), encoded by SEEE9845_RS28850 or WP_000106464.1. MetaNetX MNXR83458.
- NAD+ + NADPH <-> NADH + NADP+ in the cytosol. NAD(P) transhydrogenase (B-specific) (EC 1.6.1.1), encoded by (SEEE9845_RS27635 or WP_001120789.1) or SEEE9845_RS42065 or (WP_000014056.1 or SEEE9845_RS42060). MetaNetX MNXR3771.

Genes: SEEE9845_RS37820, WP_000989184.1, 984220.3.2853.peg, SEEE9845_RS29630, 984220.3.914.peg, SEEE9845_RS32920, WP_000191404.1, SEEE9845_RS35370, SEEE9845_RS26030, SEEE9845_RS35690, SEEE9845_RS28850, WP_000106464.1, 984220.3.270.peg, SEEE9845_RS44250, WP_001193983.1, 984220.3.147.peg, SEEE9845_RS35340, WP_000224865.1, WP_001119748.1, SEEE9845_RS40895, SEEE9845_RS27520, SEEE9845_RS35630, SEEE9845_RS48000, 984220.3.137.peg, SEEE9845_RS27635, WP_001120789.1, SEEE9845_RS42065, WP_000014056.1, SEEE9845_RS42060